Path2Models BMID000000142074: Citrate cycle (TCA cycle)
Organism: Chlamydophila psittaci (strain ATCC VR-125 / 6BC)
20 reactions and 18 genes.
The model assigns no subsystems; reactions are grouped by the KEGG pathway of their KEGG reaction, so a group may be only a fragment of its pathway. Arrows are two-way because the pipeline did not curate directions.

1. citrate hydro-lyase (cis-aconitate-forming), EC 4.2.1.3, 4.2.1.4
   H2O + cis-aconitate(3-) <=> citrate  (intracellular)
   KEGG R01325

2. acetyl-CoA:oxaloacetate C-acetyltransferase (thioester-hydrolysing), EC 2.3.3.1, 2.3.3.3, 4.1.3.7
   H2O + acetyl-CoA(4-) + oxaloacetate <=> H(+) + CoA + citrate  (intracellular)
   KEGG R00351

3. pyruvate:thiamin diphosphate acetaldehydetransferase (decarboxylating), EC 1.2.4.1, 2.2.1.6, 4.1.1.1
   H(+) + H(+) + pyruvate + Thiamine diphosphate <=> CO(2) + 2-Hydroxyethyl-ThPP  (intracellular)
   Genes: G5O_RS07545 or pdhA or G5O_RS07540 or lpdA
   KEGG R00014

4. R03270, EC 1.2.4.1
   H(+) + [Dihydrolipoyllysine-residue acetyltransferase] S-acetyldihydrolipoyllysine + Thiamine diphosphate <=> 2-Hydroxyethyl-ThPP + Enzyme N6-(lipoyl)lysine  (intracellular)
   Genes: G5O_RS07545 or pdhA or G5O_RS07540 or lpdA
   KEGG R03270

5. enzyme N6-(dihydrolipoyl)lysine:NAD+ oxidoreductase, EC 1.8.1.4
   H(+) + NADH(2-) + Enzyme N6-(lipoyl)lysine <=> dihydrolipoylprotein + NAD(+)  (intracellular)
   Genes: lpdA or G5O_RS06280 or G5O_RS07260 or sucB or G5O_RS06800 or G5O_RS07540 or G5O_RS07545 or pdhA
   KEGG R07618

6. acetyl-CoA:enzyme N6-(dihydrolipoyl)lysine S-acetyltransferase, EC 2.3.1.12
   dihydrolipoylprotein + acetyl-CoA(4-) <=> CoA + [Dihydrolipoyllysine-residue acetyltransferase] S-acetyldihydrolipoyllysine  (intracellular)
   Genes: G5O_RS07540 or G5O_RS07545 or pdhA or lpdA
   KEGG R02569

7. succinyl-CoA:enzyme N6-(dihydrolipoyl)lysine S-succinyltransferase, EC 2.3.1.61
   dihydrolipoylprotein + succinyl-CoA(5-) <=> CoA + [Dihydrolipoyllysine-residue succinyltransferase] S-succinyldihydrolipoyllysine  (intracellular)
   Genes: G5O_RS06280 or sucB or G5O_RS07260 or lpdA
   KEGG R02570

8. R03316, EC 1.2.4.2
   [Dihydrolipoyllysine-residue succinyltransferase] S-succinyldihydrolipoyllysine + Thiamine diphosphate <=> 3-Carboxy-1-hydroxypropyl-ThPP + Enzyme N6-(lipoyl)lysine  (intracellular)
   Genes: G5O_RS07260 or G5O_RS06280 or sucB or lpdA
   KEGG R03316

9. R00621, EC 1.2.4.2
   2 H(+) + 2-oxoglutarate + Thiamine diphosphate <=> CO(2) + 3-Carboxy-1-hydroxypropyl-ThPP  (intracellular)
   Genes: G5O_RS07260 or G5O_RS06280 or sucB or lpdA
   KEGG R00621

10. GTP:oxaloacetate carboxy-lyase (adding GTP;phosphoenolpyruvate-forming), EC 4.1.1.32
   H(+) + oxaloacetate + GTP <=> CO(2) + GDP(2-) + phosphoenolpyruvate  (intracellular)
   Genes: G5O_RS09725 or MetaCyc_GC1A_960_MONOMER
   KEGG R00431

11. ITP:oxaloacetate carboxy-lyase (adding ITP; phosphoenolpyruvate-forming), EC 4.1.1.32, 4.1.1.49
   H(+) + CO(2) + phosphoenolpyruvate + IDP <=> ITP(3-) + oxaloacetate  (intracellular)
   Genes: G5O_RS09725
   KEGG R00726

12. Succinate:CoA ligase (IDP-forming), EC 6.2.1.4
   H(+) + phosphate + IDP + succinyl-CoA(5-) <=> CoA + succinate(2-) + ITP(3-)  (intracellular)
   Genes: sucD or sucC
   KEGG R00727

13. Succinate:CoA ligase (ADP-forming), EC 6.2.1.4, 6.2.1.5
   ADP + phosphate + succinyl-CoA(5-) <=> CoA + succinate(2-) + ATP  (intracellular)
   Genes: sucD or sucC
   KEGG R00405

14. Succinate:CoA ligase (GDP-forming), EC 6.2.1.4
   H(+) + CoA + succinate(2-) + GTP <=> GDP(2-) + phosphate + succinyl-CoA(5-)  (intracellular)
   Genes: sucD or sucC
   KEGG R00432

15. 2-oxoglutarate:ferredoxin oxidoreductase (decarboxylating), EC 1.2.7.3
   2 H(+) + CO(2) + 2 reduced ferredoxin + succinyl-CoA(5-) <=> CoA + 2 oxidized ferredoxin + 2-oxoglutarate  (intracellular)
   Genes: G5O_RS06280 or G5O_RS07260 or sucB or lpdA
   KEGG R01197

16. pyruvate:ferredoxin 2-oxidoreductase (CoA-acetylating), EC 1.2.7.-, 1.2.7.1
   H(+) + CO(2) + reduced ferredoxin + acetyl-CoA(4-) <=> CoA + oxidized ferredoxin + pyruvate  (intracellular)
   Genes: G5O_RS07540 or G5O_RS07545 or pdhA or lpdA
   KEGG R01196

17. Succinate:ubiquinone oxidoreductase, EC 1.3.5.1
   succinate(2-) + Ubiquinone <=> Ubiquinol + fumarate(2-)  (intracellular)
   Genes: sdhB or sdhA or G5O_RS10005
   KEGG R02164

18. (S)-malate hydro-lyase (fumarate-forming), EC 4.2.1.2
   H2O + fumarate(2-) <=> (S)-malate  (intracellular)
   Genes: fumC or MetaCyc_GC1A_209_MONOMER
   KEGG R01082

19. (S)-malate:NAD+ oxidoreductase, EC 1.1.1.299, 1.1.1.37, 1.1.1.38
   H(+) + NADH(2-) + oxaloacetate <=> NAD(+) + (S)-malate  (intracellular)
   Genes: G5O_RS08805
   KEGG R00342

20. ATP:oxaloacetate carboxy-lyase (transphosphorylating;phosphoenolpyruvate-forming), EC 4.1.1.49
   CO(2) + ADP + phosphoenolpyruvate <=> ATP + oxaloacetate  (intracellular)
   Genes: G5O_RS09725
   KEGG R00341

Genes: G5O_RS07545, pdhA, G5O_RS07540, lpdA, G5O_RS06280, G5O_RS07260, sucB, G5O_RS06800, G5O_RS09725, MetaCyc_GC1A_960_MONOMER, sucD, sucC, fumC, MetaCyc_GC1A_209_MONOMER, G5O_RS08805, sdhB, sdhA, G5O_RS10005